997879.7 (emmamglass/PATHGENN): Pyruvate metabolism
Organism: Bacteroides fragilis CL03T12C07
14 reactions and 21 genes.
The model file names no subsystems; reactions are grouped by the subsystem or pathway that their identifiers have in BiGG, VMH, KEGG or MetaCyc, so a group may be only a fragment of its pathway.
The model names genes by KEGG entries, such as sht:KO02_11535. These are probably homologs, not this organism's own genes.

reaction | equation | compartment | EC | gene rule | PMID
Glyoxalase Ii | (R)-S-Lactoylglutathione + H2O <-> GSH + H+ + D-Lactate | cytosol | 3.1.2.6 | sht:KO02_11535 or sul:SYO3AOP1_1739 or paej:H70737_11670 or bfr:BF2026 or cjt:EG359_09395 | -
(R)-S-Lactoylglutathione methylglyoxal-lyase (isomerizing) | (R)-S-Lactoylglutathione <-> 2-Oxopropanal + GSH | cytosol | 4.4.1.5 | haxi:HAALTHF_01000n or bfr:BF1450 or bfr:BF2387 | -
D-Lactate Dehydrogenase | D-Lactate + NAD <-> NADH + Pyruvate + H+ | cytosol | 1.1.1.28 | bfr:BF1459 | -
NTP:pyruvate O2-phosphotransferase | NTP + Pyruvate <-> NDP + Phosphoenolpyruvate + H+ | cytosol | 2.7.1.40 | bfr:BF4482 | -
'malic' enzyme | NAD + L-Malate <-> NADH + CO2 + Pyruvate | cytosol | 1.1.1.38, 1.1.1.39 | cyi:CBM981_0512 | -
Ppdk | ATP + Phosphate + Pyruvate -> PPi + AMP + Phosphoenolpyruvate + 2 H+ | cytosol | 2.7.9.1 | bfs:BF9343_2486 | -
Malate Dehydrogenase (Oxaloacetate Decarboxylating) (Nadp+) | NADP + L-Malate <-> NADPH + CO2 + Pyruvate | cytosol | 1.1.1.40 | bfr:BF3605 | -
Pyruvate:Ubiquinone Oxidoreductase | Ferricytochrome b1 + H2O + Pyruvate <-> Ferrocytochrome b1 + CO2 + Acetate + 2 H+ | cytosol | 1.2.5.1 | bfr:BF3389 | -
ATP:acetate adenylyltransferase | ATP + Acetate -> Acetyl adenylate + PPi | cytosol | 6.2.1.1 | rch:RUM_09930 or bfr:BF0528 | -
Acetyl Adenylate:Coa Acetyltransferase | CoA + Acetyl adenylate <-> AMP + Acetyl-CoA + H+ | cytosol | 6.2.1.1 | rch:RUM_09930 or bfr:BF0528 | -
Acetyl-CoA hydrolase | H2O + Acetyl-CoA -> CoA + Acetate + H+ | cytosol | 3.1.2.1 | dat:HRM2_15970 | -
Pyruvate Formate Lyase | CoA + Pyruvate <-> Acetyl-CoA + Formate | cytosol | 2.3.1.54 | bfr:BF1339 or bfb:VU15_20305 | -
ATP:pyruvate, water phosphotransferase | H2O + ATP + Pyruvate -> Phosphate + AMP + Phosphoenolpyruvate + 3 H+ | cytosol | 2.7.9.2 | tmt:Tmath_0195 | -
Oxaloacetate Carboxy-Lyase (Pyruvate-Forming) | Oxaloacetate + H+ -> CO2 + Pyruvate | cytosol | 1.1.1.38, 1.1.1.40, 4.1.1.112 | bfr:BF2938 | -

Genes: rch:RUM_09930, bfr:BF0528, bfr:BF1459, bfr:BF4482, sht:KO02_11535, sul:SYO3AOP1_1739, paej:H70737_11670, bfr:BF2026, cjt:EG359_09395, haxi:HAALTHF_01000n, bfr:BF1450, bfr:BF2387, cyi:CBM981_0512, bfs:BF9343_2486, bfr:BF2938, bfr:BF3605, bfr:BF3389, tmt:Tmath_0195, dat:HRM2_15970, bfr:BF1339, bfb:VU15_20305